# Acarbose and validamycin biosynthesis - Streptococcus pyogenes MGAS8232 (serotype M18)
KEGG pathway spm00525
Organism: Streptococcus pyogenes MGAS8232 (serotype M18) (Prokaryotes > Bacteria > Bacilli > Streptococcus)
Projected from a reference pathway through KEGG orthologs, so not all of it need apply to this organism.
Class: Metabolism > Biosynthesis of other secondary metabolites

[Reactions]
  D-Glucose 1-phosphate => dTDP-glucose. dTTP + D-Glucose 1-phosphate <=> Diphosphate + dTDP-glucose (R02328, EC 2.7.7.24). Catalysed by glucose-1-phosphate thymidylyltransferase: cpsFO (spyM18_0990).
  dTDP-glucose => dTDP-4-oxo-6-deoxy-D-glucose. dTDP-glucose <=> dTDP-4-oxo-6-deoxy-D-glucose + H2O (R06513, EC 4.2.1.46). Catalysed by dTDP-glucose 4,6-dehydratase: cpsFQ (spyM18_0993).
